Lysine degradation in Alkaliphilus metalliredigens QYMF
Subsystem of Alkaliphilus_0 (cgj-tang/MAMBO_MCMC_run), a genome-scale metabolic model of Alkaliphilus metalliredigens QYMF. It holds 7 reactions and 8 genes.
The model file names no subsystems; reactions are grouped by the subsystem or pathway that their identifiers have in BiGG, VMH, KEGG or MetaCyc, so a group may be only a fragment of its pathway.

1. 6-Amino-2-oxohexanoate cyclation (rxn02916_c0)
   2-Oxo-6-aminocaproate => H2O + H+ + delta1-Piperideine-2-carboxylate  (cytosol_0)
   Genes: unknown gene

2. Butanoyl-CoA:acetoacetate CoA-transferase (rxn00994_c0), EC 2.8.3.9
   Butyryl-CoA + Acetoacetate <=> Butyrate + Acetoacetyl-CoA  (cytosol_0)
   Genes: (fig|293826.6.peg.4371) or (fig|293826.6.peg.4370)

3. D-2,6-Diaminohexanoic acid 5,6-aminomutase (rxn02045_c0), EC 5.4.3.4
   D-Lysine <=> 2,5-Diaminohexanoate  (cytosol_0)
   Genes: fig|293826.6.peg.65

4. N2 D 1 carboxylethyl L lysine NADP oxidoreductase L lysine forming (rxn00314_c0), EC 1.5.1.16
   H2O + NADP + Lysopine <=> NADPH + Pyruvate + L-Lysine + H+  (cytosol_0)
   Genes: fig|293826.6.peg.2632

5. L lysine carboxy lyase cadaverine forming (rxn00322_c0), EC 4.1.1.18
   L-Lysine + H+ => CO2 + Cadaverine  (cytosol_0)
   Genes: fig|293826.6.peg.159

6. L-Lysine 2,3-aminomutase (rxn00321_c0), EC 5.4.3.2
   L-Lysine <=> L-beta-Lysine  (cytosol_0)
   Genes: fig|293826.6.peg.4686

7. (3S)-3,6-Diaminohexanoate 5,6-aminomutase (rxn02344_c0), EC 5.4.3.3
   L-beta-Lysine <=> (3S,5S)-3,5-Diaminocaproate  (cytosol_0)
   Genes: (fig|293826.6.peg.4682) or (fig|293826.6.peg.4683)